Leukotriene metabolism in Homo sapiens
Subsystem of Generic genome-scale metabolic model of Homo sapiens (WalhoutLab/eFPA), a genome-scale metabolic model of Homo sapiens. It holds 170 reactions and 206 genes.

reaction | equation | compartment | EC | gene rule | PMID
HMR_1084: Gamma-Glutamyltransferase | H+ + leukotriene C4 -> 5-L-gamma-glutamyl + LTD4 | extracellular | 2.3.2.2 | GGT5 or GGT1 or GGTLC2 or GGT7 or ENSG00000133475 or GGTLC1 or GGT6 | 6122208
HMR_1085: Membrane Dipeptidase | H2O + LTD4 -> glycine + leukotriene E4 | extracellular | 3.4.13.19 | DPEP1 or DPEP3 or DPEP2 | 3563417, 6293969
HMR_1088 | CoA + H+ + N-acetyl-LTE4 <-> acetyl-CoA + leukotriene E4 | cytosol | 2.3.1.- | ZDHHC6 or HHAT or LPCAT2 or NAT14 or SH3GLB1 or ZDHHC8 or PNPLA3 or NAA10 or PORCN or ZDHHC15 or PLA2G15 or ZDHHC2 or YKT6 or NAT9 or NAA40 or LPCAT3 or NAA50 or NAA60 or LPGAT1 or MBOAT7 or PLAAT2 or NAT10 or ZDHHC4 or ESCO1 or MBOAT2 or NAT8 or LIPT1 or LPCAT1 or ZDHHC7 or ZDHHC5 or ZDHHC1 or ZDHHC12 or ZDHHC3 or ZDHHC19 or NAT16 or ZDHHC16 or ESCO2 or MBOAT1 or LCLAT1 or NAA20 or ZDHHC24 or ZDHHC14 or ZDHHC21 or LPCAT4 or ZDHHC13 or ZDHHC22 or MBOAT4 or ZDHHC20 or DGAT2L6 or ZDHHC23 or SATL1 or ZDHHC17 or ZDHHC9 or ZDHHC11 or GLYATL3 or ZDHHC18 or ZDHHC11B or NAA80 | 9870464, 9755286, 10833489, 9526099
HMR_1087 | H+ + leukotriene E4 -> 11-trans-LTE4 | cytosol | - | - | -
HMR_1091 | CoA + H+ + N-acetyl-LTE4 <-> acetyl-CoA + leukotriene E4 | nucleus | 2.3.1.- | ZDHHC6 or HHAT or LPCAT2 or NAT14 or SH3GLB1 or ZDHHC8 or PNPLA3 or NAA10 or PORCN or ZDHHC15 or PLA2G15 or ZDHHC2 or YKT6 or NAT9 or NAA40 or LPCAT3 or NAA50 or NAA60 or LPGAT1 or MBOAT7 or PLAAT2 or NAT10 or ZDHHC4 or ESCO1 or MBOAT2 or NAT8 or LIPT1 or LPCAT1 or ZDHHC7 or ZDHHC5 or ZDHHC1 or ZDHHC12 or ZDHHC3 or ZDHHC19 or NAT16 or ZDHHC16 or ESCO2 or MBOAT1 or LCLAT1 or NAA20 or ZDHHC24 or ZDHHC14 or ZDHHC21 or LPCAT4 or ZDHHC13 or ZDHHC22 or MBOAT4 or ZDHHC20 or DGAT2L6 or ZDHHC23 or SATL1 or ZDHHC17 or ZDHHC9 or ZDHHC11 or GLYATL3 or ZDHHC18 or ZDHHC11B or NAA80 | 9870464, 9755286, 10833489, 9526099
HMR_1093 | 5,6-epoxytetraene + H2O + NADP+ <-> H+ + leukotriene A4 + NADPH + O2 | cytosol | 1.13.11.31, 1.13.11.34 | ALOX5 or ALOX12 | 10224163, 9870464, 11323741
HMR_1080 | H2O + leukotriene A4 -> leukotriene B4 | cytosol | 3.3.2.6, 3.4.11.6 | LTA4H or RNPEP | 6490615, 2995393
HMR_1100 | leukotriene B4 + NAD+ -> 12-keto-LTB4 + H+ + NADH | cytosol | 1.1.1.184 | DHRS4 or CBR1 or CBR3 | 9862787, 11368003, 9799565
HMR_1107 | 12-keto-LTB4 + H+ + NADPH + O2 -> 12-oxo-20-hydroxy-LTB4 + H2O + NADP+ | cytosol | 1.14.13.30 | CYP4F11 or CYP4F22 or CYP4F2 or CYP4F8 or CYP4F3 | 9799565, 9862787, 11368003
HMR_1109 | 12-oxo-20-hydroxy-LTB4 + H+ + NADPH + O2 -> 12-oxo-20-dihydroxy-LTB4 + H2O + NADP+ | cytosol | 1.14.13.30 | CYP4F11 or CYP4F22 or CYP4F2 or CYP4F8 or CYP4F3 | 9799565, 9862787, 11368003
HMR_1111 | 12-oxo-20-dihydroxy-LTB4 + H+ + NADPH + O2 -> 12-oxo-20-trihydroxy-LTB4 + H2O + NADP+ | cytosol | 1.14.13.30 | CYP4F11 or CYP4F22 or CYP4F2 or CYP4F8 or CYP4F3 | 9799565, 9862787, 11368003
HMR_1114 | 12-oxo-20-carboxy-LTB4 + H+ + H2O <-> 12-oxo-20-trihydroxy-LTB4 | cytosol | - | - | 9799565, 9862787, 11368003
HMR_1113 | 12,20-dioxo-LTB4 + H2O <-> 12-oxo-20-dihydroxy-LTB4 | cytosol | - | - | 9799565, 9862787, 11368003
HMR_1119 | 12-keto-LTB4 + GSH <-> 12-oxo-c-LTB3 | cytosol | 2.5.1.18 | MGST1 or GSTO2 or GSTP1 or MGST2 or GSTT2 or GSTZ1 or GSTT2B or GSTM1 or GSTM5 or GSTM3 or MGST3 or PTGES or GSTO1 or HPGDS or GSTM4 or GSTA4 or GSTA3 or GSTA5 or GSTK1 or GSTM2 or GSTA1 or GSTA2 | 8244977
HMR_1123 | 10,11-dihydro-12R-hydroxy-LTC4 + NADP+ <-> 12-oxo-c-LTB3 + H+ + NADPH | cytosol | 1.1.1.184 | DHRS4 or CBR1 or CBR3 | 8244977
HMR_1228 | 12-keto-LTB4 + H+ + NADH -> 10,11-dihydro-12-oxo-LTB4 + NAD+ | cytosol | 1.3.1.- | PTGR1 or HSD17B12 or TECRL | 9862787, 8244977
HMR_1231 | 10,11-dihydro-12-oxo-LTB4 + H+ + NADPH -> 10,11-dihydro-LTB4 + NADP+ | cytosol | 1.1.1.184 | DHRS4 or CBR1 or CBR3 | 9862787, 8244977
HMR_1234 | 10,11-dihydro-LTB4 + H+ + NADPH + O2 -> 20-OH-10,11-dihydro-LTB4 + H2O + NADP+ | cytosol | 1.14.13.30 | CYP4F11 or CYP4F22 or CYP4F2 or CYP4F8 or CYP4F3 | 9862787, 8244977
HMR_1236 | 20-OH-10,11-dihydro-LTB4 + H+ + NADPH + O2 -> 10,11-dihydro-20-dihydroxy-LTB4 + H2O + NADP+ | cytosol | 1.14.13.30 | CYP4F11 or CYP4F22 or CYP4F2 or CYP4F8 or CYP4F3 | 9862787, 8244977
HMR_1238 | 10,11-dihydro-20-dihydroxy-LTB4 + H+ + NADPH + O2 -> 10,11-dihydro-20-trihydroxy-LTB4 + H2O + NADP+ | cytosol | 1.14.13.30 | CYP4F11 or CYP4F22 or CYP4F2 or CYP4F8 or CYP4F3 | 9862787, 8244977
HMR_1241 | 10,11-dihydro-20-trihydroxy-LTB4 <-> 20-COOH-10,11-dihydro-LTB4 + H+ + H2O | cytosol | - | - | -
HMR_1244 | 20-COOH-10,11-dihydro-LTB4 + NADP+ -> 20-COOH-LTB4 + H+ + NADPH | cytosol | 1.1.1.184 | DHRS4 or CBR1 or CBR3 | 9862787, 8847485
HMR_1132 | 20-COOH-LTB4 + 2 H+ + NADH <-> 20-oxo-LTB4 + H2O + NAD+ | cytosol | 1.2.1.3 | ALDH3A2 or ALDH2 or ALDH1B1 or ALDH9A1 or ALDH7A1 | 9799565, 9862787, 11368003
HMR_1129: Alcohol Dehydrogenase | 20-OH-LTB4 + NAD+ <-> 20-oxo-LTB4 + H+ + NADH | cytosol | 1.1.1.1 | ADHFE1 or ADH6 or ADH1A or ADH7 or ADH1B or ADH5 or ADH4 or ADH1C | 9862787, 11368003, 9799565
HMR_1248 | 20-COOH-LTB4 + ATP + CoA <-> 20-CoA-20-oxo-LTB4 + AMP + PPi | cytosol | 6.2.1.3 | ACSL4 or ACSBG1 or ACSL3 or ACSBG2 or SLC27A2 or ACSL1 or ACSL6 or ACSL5 or MEIKIN | 9784915
HMR_1263 | 10,11-dihydro-LTB4-CoA + AMP + PPi <-> 10,11-dihydro-LTB4 + ATP + CoA | cytosol | 6.2.1.3 | ACSL4 or ACSBG1 or ACSL3 or ACSBG2 or SLC27A2 or ACSL1 or ACSL6 or ACSL5 or MEIKIN | 9784915
HMR_1285 | 10,11-dihydro-12-epi-LTB4 <-> 10,11-dihydro-LTB4 | cytosol | - | - | 9862787, 8244977
HMR_1280: Carbonyl Reductase (NADPH) | 10,11-dihydro-12-epi-LTB4 + NADP+ <-> 10,11-dihydro-12-oxo-LTB4 + H+ + NADPH | cytosol | 1.1.1.184 | DHRS4 or CBR1 or CBR3 | -
HMR_1126: Leukotriene-B4 20-Monooxygenase | H+ + leukotriene B4 + NADPH + O2 -> 20-OH-LTB4 + H2O + NADP+ | cytosol | 1.14.13.30 | CYP4F11 or CYP4F22 or CYP4F2 or CYP4F8 or CYP4F3 | -
HMR_1137 | 20-OH-LTB4 + H+ + NADPH + O2 -> 20-dihydroxy-LTB4 + H2O + NADP+ | cytosol | 1.14.13.30 | CYP4F11 or CYP4F22 or CYP4F2 or CYP4F8 or CYP4F3 | 9799565, 9862787, 11368003
HMR_1139 | 20-dihydroxy-LTB4 + H+ + NADPH + O2 -> 20-trihydroxy-LTB4 + H2O + NADP+ | cytosol | 1.14.13.30 | CYP4F11 or CYP4F22 or CYP4F2 or CYP4F8 or CYP4F3 | 9799565, 9862787, 11368003
HMR_1081: Leukotriene-C4 Synthase | GSH + leukotriene A4 -> leukotriene C4 | cytosol | 4.4.1.20 | LTC4S | 8052639, 7937884
HMR_4796 | H2O + leukotriene C4 -> glutamate + LTD4 | cytosol | 2.3.2.2 | GGT5 or GGT1 or GGTLC2 or GGT7 or ENSG00000133475 or GGT6 or GGTLC3 | 1968061
HMR_1092 | H2O + leukotriene A4 -> 12-epi-LTB4 | cytosol | - | - | -
HMR_1096 | H+ + leukotriene A4 + NADPH + O2 -> 5,6-epoxytetraene + H2O + NADP+ | nucleus | 1.13.11.31, 1.13.11.34 | ALOX5 or ALOX12 | 10224163, 9870464, 11323741
HMR_1098 | 13,14-dihydro-15-oxo-lipoxin A4 + NADP+ <-> 15-oxo-lipoxin A4 + H+ + NADPH | cytosol | 1.1.1.- | HSD17B14 or HSD3B7 or DHRS2 or HTATIP2 or RDH10 or MDH1B or RDH12 or CBR4 or CTBP1 or RDH13 or BDH2 or HSD11B1L or SDR9C7 or SDR16C5 or HSD11B2 or SDR42E2 or SDR42E1 or WWOX or AKR1C1 or ADH5 or AKR1B10 or HSD17B11 or AKR1C4 or HSD17B8 or AKR1B15 or RDH14 | 10837478
HMR_1097 | 15-oxo-lipoxin A4 + H+ + NADH <-> lipoxin A4 + NAD+ | cytosol | 1.1.1.141 | HPGD | -
HMR_1099 | 13,14-dihydro-15-oxo-lipoxin A4 + H+ + NADPH <-> 13,14-dihydro-lipoxin A4 + NADP+ | cytosol | 1.1.1.141 | HPGD | -
HMR_1101 | leukotriene B4 + NAD+ -> 12-keto-LTB4 + H+ + NADH | mitochondria | 1.1.1.184 | DHRS4 or CBR1 or CBR3 | 9862787, 11368003, 9799565
HMR_1120 | 12-keto-LTB4 + GSH <-> 12-oxo-c-LTB3 | mitochondria | 2.5.1.18 | MGST1 or GSTO2 or GSTP1 or MGST2 or GSTT2 or GSTZ1 or GSTT2B or GSTM1 or GSTM5 or GSTM3 or MGST3 or PTGES or GSTO1 or HPGDS or GSTM4 or GSTA4 or GSTA3 or GSTA5 or GSTK1 or GSTM2 or GSTA1 or GSTA2 | 8244977
HMR_1124 | 10,11-dihydro-12R-hydroxy-LTC4 + NADP+ <-> 12-oxo-c-LTB3 + H+ + NADPH | mitochondria | 1.1.1.184 | DHRS4 or CBR1 or CBR3 | 8244977
HMR_1229 | 12-keto-LTB4 + H+ + NADH -> 10,11-dihydro-12-oxo-LTB4 + NAD+ | mitochondria | 1.3.1.- | PTGR1 or HSD17B12 or TECRL | 9862787, 8244977
HMR_1232 | 10,11-dihydro-12-oxo-LTB4 + H+ + NADPH -> 10,11-dihydro-LTB4 + NADP+ | mitochondria | 1.1.1.184 | DHRS4 or CBR1 or CBR3 | 9862787, 8244977
HMR_1264 | 10,11-dihydro-LTB4-CoA + AMP + PPi <-> 10,11-dihydro-LTB4 + ATP + CoA | mitochondria | 6.2.1.3 | ACSL4 or ACSBG1 or ACSL3 or ACSBG2 or SLC27A2 or ACSL1 or ACSL6 or ACSL5 or MEIKIN | 9784915
HMR_1281 | 10,11-dihydro-12-epi-LTB4 + NADP+ <-> 10,11-dihydro-12-oxo-LTB4 + H+ + NADPH | mitochondria | 1.1.1.184 | DHRS4 or CBR1 or CBR3 | -
HMR_1102: Carbonyl Reductase (NADPH) | leukotriene B4 + NADP+ -> 12-keto-LTB4 + H+ + NADPH | mitochondria | 1.1.1.184 | DHRS4 or CBR1 or CBR3 | 7929234, 1326548
HMR_1103 | leukotriene B4 + NAD+ -> 12-keto-LTB4 + H+ + NADH | endoplasmic reticulum | 1.1.1.184 | DHRS4 or CBR1 or CBR3 | 9862787, 11368003, 9799565
HMR_1108 | 12-keto-LTB4 + H+ + NADPH + O2 -> 12-oxo-20-hydroxy-LTB4 + H2O + NADP+ | endoplasmic reticulum | 1.14.13.30 | CYP4F11 or CYP4F22 or CYP4F2 or CYP4F8 or CYP4F3 | 9799565, 9862787, 11368003
HMR_1110 | 12-oxo-20-hydroxy-LTB4 + H+ + NADPH + O2 -> 12-oxo-20-dihydroxy-LTB4 + H2O + NADP+ | endoplasmic reticulum | 1.14.13.30 | CYP4F11 or CYP4F22 or CYP4F2 or CYP4F8 or CYP4F3 | 9799565, 9862787, 11368003
HMR_1112 | 12-oxo-20-dihydroxy-LTB4 + H+ + NADPH + O2 -> 12-oxo-20-trihydroxy-LTB4 + H2O + NADP+ | endoplasmic reticulum | 1.14.13.30 | CYP4F11 or CYP4F22 or CYP4F2 or CYP4F8 or CYP4F3 | 9799565, 9862787, 11368003
HMR_1115 | 12-oxo-20-carboxy-LTB4 + H+ + H2O <-> 12-oxo-20-trihydroxy-LTB4 | endoplasmic reticulum | - | - | 9799565, 9862787, 11368003
HMR_1121 | 12-keto-LTB4 + GSH <-> 12-oxo-c-LTB3 | endoplasmic reticulum | 2.5.1.18 | MGST1 or GSTO2 or GSTP1 or MGST2 or GSTT2 or GSTZ1 or GSTT2B or GSTM1 or GSTM5 or GSTM3 or MGST3 or PTGES or GSTO1 or HPGDS or GSTM4 or GSTA4 or GSTA3 or GSTA5 or GSTK1 or GSTM2 or GSTA1 or GSTA2 | 8244977
HMR_1105 | leukotriene B4 + NADP+ -> 12-keto-LTB4 + H+ + NADPH | peroxisome | 1.1.1.184 | DHRS4 or CBR1 or CBR3 | 7929234, 1326548
HMR_1122 | 12-keto-LTB4 + GSH <-> 12-oxo-c-LTB3 | peroxisome | 2.5.1.18 | MGST1 or GSTO2 or GSTP1 or MGST2 or GSTT2 or GSTZ1 or GSTT2B or GSTM1 or GSTM5 or GSTM3 or MGST3 or PTGES or GSTO1 or HPGDS or GSTM4 or GSTA4 or GSTA3 or GSTA5 or GSTK1 or GSTM2 or GSTA1 or GSTA2 | 8244977
HMR_1125 | 10,11-dihydro-12R-hydroxy-LTC4 + NADP+ <-> 12-oxo-c-LTB3 + H+ + NADPH | peroxisome | 1.1.1.184 | DHRS4 or CBR1 or CBR3 | 8244977
HMR_1230 | 12-keto-LTB4 + H+ + NADH -> 10,11-dihydro-12-oxo-LTB4 + NAD+ | peroxisome | 1.3.1.- | PTGR1 or HSD17B12 or TECRL | 9862787, 8244977
HMR_1233 | 10,11-dihydro-12-oxo-LTB4 + H+ + NADPH -> 10,11-dihydro-LTB4 + NADP+ | peroxisome | 1.1.1.184 | DHRS4 or CBR1 or CBR3 | 9862787, 8244977
HMR_1266 | 10,11-dihydro-LTB4-CoA + AMP + PPi <-> 10,11-dihydro-LTB4 + ATP + CoA | peroxisome | 6.2.1.3 | ACSL4 or ACSBG1 or ACSL3 or ACSBG2 or SLC27A2 or ACSL1 or ACSL6 or ACSL5 or MEIKIN | 9784915
HMR_1282 | 10,11-dihydro-12-epi-LTB4 + NADP+ <-> 10,11-dihydro-12-oxo-LTB4 + H+ + NADPH | peroxisome | 1.1.1.184 | DHRS4 or CBR1 or CBR3 | -
HMR_1106 | leukotriene B4 + NAD+ -> 12-keto-LTB4 + H+ + NADH | peroxisome | 1.1.1.184 | DHRS4 or CBR1 or CBR3 | 9862787, 11368003, 9799565
HMR_1116 | 12-oxo-10,11-dihydro-20-COOH-LTB4 + NADP+ <-> 12-oxo-20-carboxy-LTB4 + H+ + NADPH | cytosol | 1.1.1.184 | DHRS4 or CBR1 or CBR3 | 8244977, 9862787
HMR_1117 | 12-oxo-10,11-dihydro-20-COOH-LTB4 + NADP+ <-> 12-oxo-20-carboxy-LTB4 + H+ + NADPH | endoplasmic reticulum | 1.1.1.184 | DHRS4 or CBR1 or CBR3 | 8244977, 9862787
HMR_1127: Leukotriene-B4 20-Monooxygenase | H+ + leukotriene B4 + NADPH + O2 -> 20-OH-LTB4 + H2O + NADP+ | mitochondria | 1.14.13.30 | CYP4F11 or CYP4F22 or CYP4F2 or CYP4F8 or CYP4F3 | -
HMR_1130 | 20-OH-LTB4 + NAD+ <-> 20-oxo-LTB4 + H+ + NADH | mitochondria | 1.1.1.1 | ADHFE1 or ADH6 or ADH1A or ADH7 or ADH1B or ADH5 or ADH4 or ADH1C | 9862787, 11368003, 9799565
HMR_1133 | 20-COOH-LTB4 + 2 H+ + NADH <-> 20-oxo-LTB4 + H2O + NAD+ | mitochondria | 1.2.1.3 | ALDH3A2 or ALDH2 or ALDH1B1 or ALDH9A1 or ALDH7A1 | 9799565, 9862787, 11368003
HMR_1128 | H+ + leukotriene B4 + NADPH + O2 -> 20-OH-LTB4 + H2O + NADP+ | endoplasmic reticulum | 1.14.13.30 | CYP4F11 or CYP4F22 or CYP4F2 or CYP4F8 or CYP4F3 | -
HMR_1131 | 20-OH-LTB4 + NAD+ <-> 20-oxo-LTB4 + H+ + NADH | endoplasmic reticulum | 1.1.1.1 | ADHFE1 or ADH6 or ADH1A or ADH7 or ADH1B or ADH5 or ADH4 or ADH1C | 9862787, 11368003, 9799565
HMR_1134 | 20-COOH-LTB4 + 2 H+ + NADH <-> 20-oxo-LTB4 + H2O + NAD+ | endoplasmic reticulum | 1.2.1.3 | ALDH3A2 or ALDH2 or ALDH1B1 or ALDH9A1 or ALDH7A1 | 9799565, 9862787, 11368003
HMR_1136 | 20-dihydroxy-LTB4 <-> 20-oxo-LTB4 + H2O | endoplasmic reticulum | - | - | 9799565, 9862787, 11368003
HMR_1138 | 20-OH-LTB4 + H+ + NADPH + O2 -> 20-dihydroxy-LTB4 + H2O + NADP+ | endoplasmic reticulum | 1.14.13.30 | CYP4F11 or CYP4F22 or CYP4F2 or CYP4F8 or CYP4F3 | 9799565, 9862787, 11368003
HMR_1140 | 20-dihydroxy-LTB4 + H+ + NADPH + O2 -> 20-trihydroxy-LTB4 + H2O + NADP+ | endoplasmic reticulum | 1.14.13.30 | CYP4F11 or CYP4F22 or CYP4F2 or CYP4F8 or CYP4F3 | 9799565, 9862787, 11368003
HMR_1142 | 20-COOH-LTB4 + H+ + H2O <-> 20-trihydroxy-LTB4 | endoplasmic reticulum | - | - | 9799565, 9862787, 11368003
HMR_1146 | 5-oxo-6-trans-LTB4 + H+ + NADPH <-> 6-trans-LTB4 + NADP+ | cytosol | 1.1.1.184 | DHRS4 or CBR1 or CBR3 | 9694844
HMR_1147 | 5-oxo-6-trans-LTB4 + H+ + NADPH <-> 6-trans-LTB4 + NADP+ | mitochondria | 1.1.1.184 | DHRS4 or CBR1 or CBR3 | 9694844
HMR_1148 | 5-oxo-6-trans-LTB4 + H+ + NADPH <-> 6-trans-LTB4 + NADP+ | peroxisome | 1.1.1.184 | DHRS4 or CBR1 or CBR3 | 9694844
HMR_1149 | 5-oxo-6-trans-LTB4 + H+ + NADPH <-> 6,7-dihydro-5-oxo-LTB4 + NADP+ | cytosol | - | CYP3A43 or CYP2D6 or CYP3A5 or CYP2C18 or CYP2E1 or CYP2J2 or CYP19A1 or CYP1B1 or CYP2C9 or CYP2C8 or CYP1A1 or CYP1A2 or CYP4B1 or CYP2U1 or CYP3A4 or CYP3A7 or CYP2S1 or CYP4F11 or CYP4Z1 or CYP4F12 or CYP4X1 or CYP4F8 or CYP2B6 or CYP2F1 or CYP2A13 or CYP2A7 or CYP2A6 or CYP3A7-CYP3A51P | -
HMR_1153 | 6,7-dihydro-5-oxo-LTB4 + H+ + NADPH <-> 6,7-dihydro-LTB4 + NADP+ | cytosol | 1.14.14.1 | CYP3A43 or CYP2D6 or CYP3A5 or CYP2C18 or CYP2E1 or CYP2J2 or CYP19A1 or CYP1B1 or CYP2C9 or CYP2C8 or CYP1A1 or CYP1A2 or CYP4B1 or CYP2U1 or CYP3A4 or CYP3A7 or CYP2C19 or CYP2S1 or CYP4F11 or CYP4Z1 or CYP4F12 or CYP4X1 or CYP4F8 or CYP2B6 or CYP2F1 or CYP2A13 or CYP2A7 or CYP2A6 or CYP3A7-CYP3A51P | 9694844
HMR_1157 | 5-oxo-12(R)-hydroxy-eicosa-(8E,10E,14Z)-trienoyl-CoA + AMP + PPi <-> 6,7-dihydro-5-oxo-LTB4 + ATP + CoA | cytosol | 6.2.1.3 | ACSL4 or ACSBG1 or ACSL3 or ACSBG2 or SLC27A2 or ACSL1 or ACSL6 or ACSL5 or MEIKIN | 9784915
HMR_1150 | 5-oxo-6-trans-LTB4 + H+ + NADPH <-> 6,7-dihydro-5-oxo-LTB4 + NADP+ | mitochondria | - | CYP3A43 or CYP2D6 or CYP3A5 or CYP2C18 or CYP2E1 or CYP2J2 or CYP19A1 or CYP1B1 or CYP2C9 or CYP2C8 or CYP1A1 or CYP1A2 or CYP4B1 or CYP2U1 or CYP3A4 or CYP3A7 or CYP2S1 or CYP4F11 or CYP4Z1 or CYP4F12 or CYP4X1 or CYP4F8 or CYP2B6 or CYP2F1 or CYP2A13 or CYP2A7 or CYP2A6 or CYP3A7-CYP3A51P | -
HMR_1154 | 6,7-dihydro-5-oxo-LTB4 + H+ + NADPH <-> 6,7-dihydro-LTB4 + NADP+ | mitochondria | 1.14.14.1 | CYP3A43 or CYP2D6 or CYP3A5 or CYP2C18 or CYP2E1 or CYP2J2 or CYP19A1 or CYP1B1 or CYP2C9 or CYP2C8 or CYP1A1 or CYP1A2 or CYP4B1 or CYP2U1 or CYP3A4 or CYP3A7 or CYP2C19 or CYP2S1 or CYP4F11 or CYP4Z1 or CYP4F12 or CYP4X1 or CYP4F8 or CYP2B6 or CYP2F1 or CYP2A13 or CYP2A7 or CYP2A6 or CYP3A7-CYP3A51P | 9694844
HMR_1158 | 5-oxo-12(R)-hydroxy-eicosa-(8E,10E,14Z)-trienoyl-CoA + AMP + PPi <-> 6,7-dihydro-5-oxo-LTB4 + ATP + CoA | mitochondria | 6.2.1.3 | ACSL4 or ACSBG1 or ACSL3 or ACSBG2 or SLC27A2 or ACSL1 or ACSL6 or ACSL5 or MEIKIN | 9784915
HMR_1151 | 5-oxo-6-trans-LTB4 + H+ + NADPH <-> 6,7-dihydro-5-oxo-LTB4 + NADP+ | endoplasmic reticulum | - | CYP3A43 or CYP2D6 or CYP3A5 or CYP2C18 or CYP2E1 or CYP2J2 or CYP19A1 or CYP1B1 or CYP2C9 or CYP2C8 or CYP1A1 or CYP1A2 or CYP4B1 or CYP2U1 or CYP3A4 or CYP3A7 or CYP2S1 or CYP4F11 or CYP4Z1 or CYP4F12 or CYP4X1 or CYP4F8 or CYP2B6 or CYP2F1 or CYP2A13 or CYP2A7 or CYP2A6 or CYP3A7-CYP3A51P | -
HMR_1155 | 6,7-dihydro-5-oxo-LTB4 + H+ + NADPH <-> 6,7-dihydro-LTB4 + NADP+ | endoplasmic reticulum | 1.14.14.1 | CYP3A43 or CYP2D6 or CYP3A5 or CYP2C18 or CYP2E1 or CYP2J2 or CYP19A1 or CYP1B1 or CYP2C9 or CYP2C8 or CYP1A1 or CYP1A2 or CYP4B1 or CYP2U1 or CYP3A4 or CYP3A7 or CYP2C19 or CYP2S1 or CYP4F11 or CYP4Z1 or CYP4F12 or CYP4X1 or CYP4F8 or CYP2B6 or CYP2F1 or CYP2A13 or CYP2A7 or CYP2A6 or CYP3A7-CYP3A51P | 9694844
HMR_1159 | 5-oxo-12(R)-hydroxy-eicosa-(8E,10E,14Z)-trienoyl-CoA + AMP + PPi <-> 6,7-dihydro-5-oxo-LTB4 + ATP + CoA | endoplasmic reticulum | 6.2.1.3 | ACSL4 or ACSBG1 or ACSL3 or ACSBG2 or SLC27A2 or ACSL1 or ACSL6 or ACSL5 or MEIKIN | 9784915
HMR_1152 | 5-oxo-6-trans-LTB4 + H+ + NADPH <-> 6,7-dihydro-5-oxo-LTB4 + NADP+ | peroxisome | - | CYP3A43 or CYP2D6 or CYP3A5 or CYP2C18 or CYP2E1 or CYP2J2 or CYP19A1 or CYP1B1 or CYP2C9 or CYP2C8 or CYP1A1 or CYP1A2 or CYP4B1 or CYP2U1 or CYP3A4 or CYP3A7 or CYP2S1 or CYP4F11 or CYP4Z1 or CYP4F12 or CYP4X1 or CYP4F8 or CYP2B6 or CYP2F1 or CYP2A13 or CYP2A7 or CYP2A6 or CYP3A7-CYP3A51P | -
HMR_1156 | 6,7-dihydro-5-oxo-LTB4 + H+ + NADPH <-> 6,7-dihydro-LTB4 + NADP+ | peroxisome | 1.14.14.1 | CYP3A43 or CYP2D6 or CYP3A5 or CYP2C18 or CYP2E1 or CYP2J2 or CYP19A1 or CYP1B1 or CYP2C9 or CYP2C8 or CYP1A1 or CYP1A2 or CYP4B1 or CYP2U1 or CYP3A4 or CYP3A7 or CYP2C19 or CYP2S1 or CYP4F11 or CYP4Z1 or CYP4F12 or CYP4X1 or CYP4F8 or CYP2B6 or CYP2F1 or CYP2A13 or CYP2A7 or CYP2A6 or CYP3A7-CYP3A51P | 9694844
HMR_1160 | 5-oxo-12(R)-hydroxy-eicosa-(8E,10E,14Z)-trienoyl-CoA + AMP + PPi <-> 6,7-dihydro-5-oxo-LTB4 + ATP + CoA | peroxisome | 6.2.1.3 | ACSL4 or ACSBG1 or ACSL3 or ACSBG2 or SLC27A2 or ACSL1 or ACSL6 or ACSL5 or MEIKIN | 9784915
HMR_1161 | 5-oxo-12(R)-hydroxy-eicosa-(8E,10E,14Z)-trienoyl-CoA + O2 -> 5-oxo-12(R)-hydroxy-eicosa-(2E,8E,10E,14Z)-tetraenoyl-CoA + H2O2 | mitochondria | 1.3.3.6 | ACOX3 or ACOX1 | 7649996
HMR_1163 | 5-oxo-12(R)-hydroxy-eicosa-(2E,8E,10E,14Z)-tetraenoyl-CoA + H2O -> 3(S),12(R)-dihydroxy-5-oxo-eicosa-(8E,10E,14Z)-trienoyl-CoA | mitochondria | 4.2.1.17 | HADHA and EHHADH and ECHS1 | 7649996
HMR_1165 | 3(S),12(R)-dihydroxy-5-oxo-eicosa-(8E,10E,14Z)-trienoyl-CoA + NAD+ -> 3,5-dioxo-12(R)-hydroxy-eicosa-(8E,10E,14Z)-trienoyl-CoA + H+ + NADH | mitochondria | 1.1.1.35, 1.1.1.211 | HSD17B10 and HADHA and HADH | 7649996
HMR_1167 | 3,5-dioxo-12(R)-hydroxy-eicosa-(8E,10E,14Z)-trienoyl-CoA + CoA -> 3-oxo-10(R)-hydroxy-octadeca-(6E,8E,12Z)-trienoyl-CoA + acetyl-CoA | mitochondria | 2.3.1.16, 1.1.1.211 | HADHA and HADHB and ACAA2 | 7649996
HMR_1170 | 3-oxo-10(R)-hydroxy-octadeca-(6E,8E,12Z)-trienoyl-CoA + H2O -> 3-oxo-10(R)-hydroxy-octadeca-(6E,8E,12Z)-trienoate + CoA + H+ | mitochondria | 3.1.2.2 | ACOT7 or ACOT2 or BAAT or ACOT4 or ACOT1 or ACOT6 | 11673457
HMR_1162 | 5-oxo-12(R)-hydroxy-eicosa-(8E,10E,14Z)-trienoyl-CoA + O2 -> 5-oxo-12(R)-hydroxy-eicosa-(2E,8E,10E,14Z)-tetraenoyl-CoA + H2O2 | peroxisome | 1.3.3.6 | ACOX3 or ACOX1 | 7649996
HMR_1164 | 5-oxo-12(R)-hydroxy-eicosa-(2E,8E,10E,14Z)-tetraenoyl-CoA + H2O -> 3(S),12(R)-dihydroxy-5-oxo-eicosa-(8E,10E,14Z)-trienoyl-CoA | peroxisome | 4.2.1.17 | HADHA and EHHADH and ECI1 and ECI2 | 7649996
HMR_1166 | 3(S),12(R)-dihydroxy-5-oxo-eicosa-(8E,10E,14Z)-trienoyl-CoA + NAD+ -> 3,5-dioxo-12(R)-hydroxy-eicosa-(8E,10E,14Z)-trienoyl-CoA + H+ + NADH | peroxisome | 1.1.1.35, 1.1.1.211 | ACAA1 and EHHADH and HSD17B4 | 7649996
HMR_1168 | 3,5-dioxo-12(R)-hydroxy-eicosa-(8E,10E,14Z)-trienoyl-CoA + CoA -> 3-oxo-10(R)-hydroxy-octadeca-(6E,8E,12Z)-trienoyl-CoA + acetyl-CoA | peroxisome | 2.3.1.16 | ACAA1 and MYO5B | 7649996
HMR_1171 | 3-oxo-10(R)-hydroxy-octadeca-(6E,8E,12Z)-trienoyl-CoA + H2O -> 3-oxo-10(R)-hydroxy-octadeca-(6E,8E,12Z)-trienoate + CoA + H+ | peroxisome | 3.1.2.2 | ACOT7 or ACOT2 or BAAT or ACOT4 or ACOT1 or ACOT6 | 11673457
HMR_1186 | 5-oxo-(6E)-12-epi-LTB4 <-> 5-oxo-12-HETE | cytosol | - | - | 1326548, 7929234
HMR_1190 | 5-oxo-(6E)-12-epi-LTB4 + H+ + NADPH <-> 6-trans-12-epi-LTB4 + NADP+ | cytosol | 1.1.1.184 | DHRS4 or CBR1 or CBR3 | 9694844
HMR_1191 | 5-oxo-(6E)-12-epi-LTB4 + H+ + NADPH <-> 6-trans-12-epi-LTB4 + NADP+ | mitochondria | 1.1.1.184 | DHRS4 or CBR1 or CBR3 | 9694844
HMR_1192 | 5-oxo-(6E)-12-epi-LTB4 + H+ + NADPH <-> 6-trans-12-epi-LTB4 + NADP+ | peroxisome | 1.1.1.184 | DHRS4 or CBR1 or CBR3 | 9694844
HMR_1193 | 5-oxo-(6E)-12-epi-LTB4 + H+ + NADPH <-> 6,7-dihydro-5-oxo-12-epi-LTB4 + NADP+ | cytosol | 1.14.14.1 | CYP3A43 or CYP2D6 or CYP3A5 or CYP2C18 or CYP2E1 or CYP2J2 or CYP19A1 or CYP1B1 or CYP2C9 or CYP2C8 or CYP1A1 or CYP1A2 or CYP4B1 or CYP2U1 or CYP3A4 or CYP3A7 or CYP2C19 or CYP2S1 or CYP4F11 or CYP4Z1 or CYP4F12 or CYP4X1 or CYP4F8 or CYP2B6 or CYP2F1 or CYP2A13 or CYP2A7 or CYP2A6 or CYP3A7-CYP3A51P | 9694844
HMR_1197 | 6,7-dihydro-12-epi-LTB4 + NADP+ <-> 6,7-dihydro-5-oxo-12-epi-LTB4 + H+ + NADPH | cytosol | - | - | -
HMR_1200 | 5-oxo-12(S)-hydroxy-eicosa-(8E,10E,14Z)-trienoyl-CoA + AMP + PPi <-> 6,7-dihydro-5-oxo-12-epi-LTB4 + ATP + CoA | cytosol | 6.2.1.3 | ACSL4 or ACSBG1 or ACSL3 or ACSBG2 or SLC27A2 or ACSL1 or ACSL6 or ACSL5 or MEIKIN | 9784915
HMR_1194 | 5-oxo-(6E)-12-epi-LTB4 + H+ + NADPH <-> 6,7-dihydro-5-oxo-12-epi-LTB4 + NADP+ | mitochondria | 1.14.14.1 | CYP3A43 or CYP2D6 or CYP3A5 or CYP2C18 or CYP2E1 or CYP2J2 or CYP19A1 or CYP1B1 or CYP2C9 or CYP2C8 or CYP1A1 or CYP1A2 or CYP4B1 or CYP2U1 or CYP3A4 or CYP3A7 or CYP2C19 or CYP2S1 or CYP4F11 or CYP4Z1 or CYP4F12 or CYP4X1 or CYP4F8 or CYP2B6 or CYP2F1 or CYP2A13 or CYP2A7 or CYP2A6 or CYP3A7-CYP3A51P | 9694844
HMR_1198 | 6,7-dihydro-12-epi-LTB4 + NADP+ <-> 6,7-dihydro-5-oxo-12-epi-LTB4 + H+ + NADPH | mitochondria | - | - | -
HMR_1201 | 5-oxo-12(S)-hydroxy-eicosa-(8E,10E,14Z)-trienoyl-CoA + AMP + PPi <-> 6,7-dihydro-5-oxo-12-epi-LTB4 + ATP + CoA | mitochondria | 6.2.1.3 | ACSL4 or ACSBG1 or ACSL3 or ACSBG2 or SLC27A2 or ACSL1 or ACSL6 or ACSL5 or MEIKIN | 9784915
HMR_1195 | 5-oxo-(6E)-12-epi-LTB4 + H+ + NADPH <-> 6,7-dihydro-5-oxo-12-epi-LTB4 + NADP+ | endoplasmic reticulum | 1.14.14.1 | CYP3A43 or CYP2D6 or CYP3A5 or CYP2C18 or CYP2E1 or CYP2J2 or CYP19A1 or CYP1B1 or CYP2C9 or CYP2C8 or CYP1A1 or CYP1A2 or CYP4B1 or CYP2U1 or CYP3A4 or CYP3A7 or CYP2C19 or CYP2S1 or CYP4F11 or CYP4Z1 or CYP4F12 or CYP4X1 or CYP4F8 or CYP2B6 or CYP2F1 or CYP2A13 or CYP2A7 or CYP2A6 or CYP3A7-CYP3A51P | 9694844
HMR_1202 | 5-oxo-12(S)-hydroxy-eicosa-(8E,10E,14Z)-trienoyl-CoA + AMP + PPi <-> 6,7-dihydro-5-oxo-12-epi-LTB4 + ATP + CoA | endoplasmic reticulum | 6.2.1.3 | ACSL4 or ACSBG1 or ACSL3 or ACSBG2 or SLC27A2 or ACSL1 or ACSL6 or ACSL5 or MEIKIN | 9784915
HMR_1196 | 5-oxo-(6E)-12-epi-LTB4 + H+ + NADPH <-> 6,7-dihydro-5-oxo-12-epi-LTB4 + NADP+ | peroxisome | 1.14.14.1 | CYP3A43 or CYP2D6 or CYP3A5 or CYP2C18 or CYP2E1 or CYP2J2 or CYP19A1 or CYP1B1 or CYP2C9 or CYP2C8 or CYP1A1 or CYP1A2 or CYP4B1 or CYP2U1 or CYP3A4 or CYP3A7 or CYP2C19 or CYP2S1 or CYP4F11 or CYP4Z1 or CYP4F12 or CYP4X1 or CYP4F8 or CYP2B6 or CYP2F1 or CYP2A13 or CYP2A7 or CYP2A6 or CYP3A7-CYP3A51P | 9694844
HMR_1199 | 6,7-dihydro-12-epi-LTB4 + NADP+ <-> 6,7-dihydro-5-oxo-12-epi-LTB4 + H+ + NADPH | peroxisome | - | - | -
HMR_1203 | 5-oxo-12(S)-hydroxy-eicosa-(8E,10E,14Z)-trienoyl-CoA + AMP + PPi <-> 6,7-dihydro-5-oxo-12-epi-LTB4 + ATP + CoA | peroxisome | 6.2.1.3 | ACSL4 or ACSBG1 or ACSL3 or ACSBG2 or SLC27A2 or ACSL1 or ACSL6 or ACSL5 or MEIKIN | 9784915
HMR_1204 | 5-oxo-12(S)-hydroxy-eicosa-(8E,10E,14Z)-trienoyl-CoA + O2 -> 5-oxo-12(S)-hydroxy-eicosa-(2E,8E,10E,14Z)-tetraenoyl-CoA + H2O2 | mitochondria | 1.3.3.6 | ACOX3 or ACOX1 | 7649996
HMR_1206 | 5-oxo-12(S)-hydroxy-eicosa-(2E,8E,10E,14Z)-tetraenoyl-CoA + H2O -> 3(S),12(S)-dihydroxy-5-oxo-eicosa-(8E,10E,14Z)-trienoyl-CoA | mitochondria | 4.2.1.17 | HADHA and EHHADH and ECHS1 | 7649996
HMR_1208 | 3(S),12(S)-dihydroxy-5-oxo-eicosa-(8E,10E,14Z)-trienoyl-CoA + NAD+ -> 3,5-dioxo-12(S)-hydroxy-eicosa-(8E,10E,14Z)-trienoyl-CoA + H+ + NADH | mitochondria | 1.1.1.35, 1.1.1.211 | HSD17B10 and HADHA and HADH | 7649996
HMR_1210 | 3,5-dioxo-12(S)-hydroxy-eicosa-(8E,10E,14Z)-trienoyl-CoA + CoA -> 3-oxo-10(S)-hydroxy-octadeca-(6E,8E,12Z)-trienoyl-CoA + acetyl-CoA | mitochondria | 2.3.1.16, 1.1.1.211 | HADHA and HADHB and ACAA2 | 7649996
HMR_1212 | 3-oxo-10(S)-hydroxy-octadeca-(6E,8E,12Z)-trienoyl-CoA + H2O -> 3-oxo-10(S)-hydroxy-octadeca-(6E,8E,12Z)-trienoate + CoA + H+ | mitochondria | 3.1.2.2 | ACOT7 or ACOT2 or BAAT or ACOT4 or ACOT1 or ACOT6 | 11673457
HMR_1205 | 5-oxo-12(S)-hydroxy-eicosa-(8E,10E,14Z)-trienoyl-CoA + O2 -> 5-oxo-12(S)-hydroxy-eicosa-(2E,8E,10E,14Z)-tetraenoyl-CoA + H2O2 | peroxisome | 1.3.3.6 | ACOX3 or ACOX1 | 7649996
HMR_1207 | 5-oxo-12(S)-hydroxy-eicosa-(2E,8E,10E,14Z)-tetraenoyl-CoA + H2O -> 3(S),12(S)-dihydroxy-5-oxo-eicosa-(8E,10E,14Z)-trienoyl-CoA | peroxisome | 4.2.1.17 | HADHA and EHHADH and ECI1 and ECI2 | 7649996
HMR_1209 | 3(S),12(S)-dihydroxy-5-oxo-eicosa-(8E,10E,14Z)-trienoyl-CoA + NAD+ -> 3,5-dioxo-12(S)-hydroxy-eicosa-(8E,10E,14Z)-trienoyl-CoA + H+ + NADH | peroxisome | 1.1.1.35, 1.1.1.211 | ACAA1 and EHHADH and HSD17B4 | 7649996
HMR_1211 | 3,5-dioxo-12(S)-hydroxy-eicosa-(8E,10E,14Z)-trienoyl-CoA + CoA -> 3-oxo-10(S)-hydroxy-octadeca-(6E,8E,12Z)-trienoyl-CoA + acetyl-CoA | peroxisome | 2.3.1.16 | ACAA1 and MYO5B | 7649996
HMR_1213 | 3-oxo-10(S)-hydroxy-octadeca-(6E,8E,12Z)-trienoyl-CoA + H2O -> 3-oxo-10(S)-hydroxy-octadeca-(6E,8E,12Z)-trienoate + CoA + H+ | peroxisome | 3.1.2.2 | ACOT7 or ACOT2 or BAAT or ACOT4 or ACOT1 or ACOT6 | 11673457
HMR_1245 | 20-COOH-10,11-dihydro-LTB4 + NADP+ -> 20-COOH-LTB4 + H+ + NADPH | mitochondria | 1.1.1.184 | DHRS4 or CBR1 or CBR3 | 9862787, 8847485
HMR_1247 | 20-COOH-LTB4 + CoA + FAD + H2O + NAD+ -> 18-COOH-LTB4 + acetyl-CoA + FADH2 + H+ + NADH | mitochondria | - | - | -
HMR_1249 | 20-COOH-LTB4 + ATP + CoA <-> 20-CoA-20-oxo-LTB4 + AMP + PPi | mitochondria | 6.2.1.3 | ACSL4 or ACSBG1 or ACSL3 or ACSBG2 or SLC27A2 or ACSL1 or ACSL6 or ACSL5 or MEIKIN | 9784915
HMR_1253 | 20-CoA-20-oxo-LTB4 + O2 -> (18E)-20-oxo-20-CoA-LTB4 + H2O2 | mitochondria | 1.3.3.6 | ACOX3 or ACOX1 | 12054595
HMR_1255 | (18E)-20-oxo-20-CoA-LTB4 + H2O -> 20-CoA-20-oxo-18r-hydroxy-LTB4 | mitochondria | 4.2.1.17 | HADHA and EHHADH and ECHS1 | 12054595
HMR_1257 | 20-CoA-20-oxo-18r-hydroxy-LTB4 + NAD+ -> 18,20-dioxo-20-CoA-LTB4 + H+ + NADH | mitochondria | 1.1.1.35, 1.1.1.211 | HSD17B10 and HADHA and HADH | 12054595
HMR_1259 | 18,20-dioxo-20-CoA-LTB4 + CoA -> 18-CoA-18-oxo-dinor-LTB4 + acetyl-CoA | mitochondria | 2.3.1.16, 1.1.1.211 | HADHA and HADHB and ACAA2 | 12054595
HMR_1261 | 18-CoA-18-oxo-dinor-LTB4 + H2O -> CoA + H+ + omega-carboxy-trinor-LTB4 | mitochondria | 3.1.2.2 | ACOT7 or ACOT2 or BAAT or ACOT4 or ACOT1 or ACOT6 | 11673457
HMR_1246 | 20-COOH-10,11-dihydro-LTB4 + NADP+ -> 20-COOH-LTB4 + H+ + NADPH | peroxisome | 1.1.1.184 | DHRS4 or CBR1 or CBR3 | 9862787, 8847485
HMR_1251 | 20-COOH-LTB4 + ATP + CoA <-> 20-CoA-20-oxo-LTB4 + AMP + PPi | peroxisome | 6.2.1.3 | ACSL4 or ACSBG1 or ACSL3 or ACSBG2 or SLC27A2 or ACSL1 or ACSL6 or ACSL5 or MEIKIN | 9784915
HMR_1254 | 20-CoA-20-oxo-LTB4 + O2 -> (18E)-20-oxo-20-CoA-LTB4 + H2O2 | peroxisome | 1.3.3.6 | ACOX3 or ACOX1 | 12054595
HMR_1256 | (18E)-20-oxo-20-CoA-LTB4 + H2O -> 20-CoA-20-oxo-18r-hydroxy-LTB4 | peroxisome | 4.2.1.17 | HADHA and EHHADH and ECI1 and ECI2 | 12054595
HMR_1258 | 20-CoA-20-oxo-18r-hydroxy-LTB4 + NAD+ -> 18,20-dioxo-20-CoA-LTB4 + H+ + NADH | peroxisome | 1.1.1.35, 1.1.1.211 | ACAA1 and EHHADH and HSD17B4 | 12054595
HMR_1260 | 18,20-dioxo-20-CoA-LTB4 + CoA -> 18-CoA-18-oxo-dinor-LTB4 + acetyl-CoA | peroxisome | 2.3.1.16 | ACAA1 and MYO5B | 12054595
HMR_1262 | 18-CoA-18-oxo-dinor-LTB4 + H2O -> CoA + H+ + omega-carboxy-trinor-LTB4 | peroxisome | 3.1.2.2 | ACOT7 or ACOT2 or BAAT or ACOT4 or ACOT1 or ACOT6 | 11673457
HMR_1250 | 20-COOH-LTB4 + ATP + CoA <-> 20-CoA-20-oxo-LTB4 + AMP + PPi | endoplasmic reticulum | 6.2.1.3 | ACSL4 or ACSBG1 or ACSL3 or ACSBG2 or SLC27A2 or ACSL1 or ACSL6 or ACSL5 or MEIKIN | 9784915
HMR_1265 | 10,11-dihydro-LTB4-CoA + AMP + PPi <-> 10,11-dihydro-LTB4 + ATP + CoA | endoplasmic reticulum | 6.2.1.3 | ACSL4 or ACSBG1 or ACSL3 or ACSBG2 or SLC27A2 or ACSL1 or ACSL6 or ACSL5 or MEIKIN | 9784915
HMR_1235 | 10,11-dihydro-LTB4 + H+ + NADPH + O2 -> 20-OH-10,11-dihydro-LTB4 + H2O + NADP+ | endoplasmic reticulum | 1.14.13.30 | CYP4F11 or CYP4F22 or CYP4F2 or CYP4F8 or CYP4F3 | 9862787, 8244977
HMR_1237 | 20-OH-10,11-dihydro-LTB4 + H+ + NADPH + O2 -> 10,11-dihydro-20-dihydroxy-LTB4 + H2O + NADP+ | endoplasmic reticulum | 1.14.13.30 | CYP4F11 or CYP4F22 or CYP4F2 or CYP4F8 or CYP4F3 | 9862787, 8244977
HMR_1239 | 10,11-dihydro-20-dihydroxy-LTB4 + H+ + NADPH + O2 -> 10,11-dihydro-20-trihydroxy-LTB4 + H2O + NADP+ | endoplasmic reticulum | 1.14.13.30 | CYP4F11 or CYP4F22 or CYP4F2 or CYP4F8 or CYP4F3 | 9862787, 8244977
HMR_1270 | 10,11-dihydro-LTB4-CoA + O2 -> 5(S),12(R)-dihydroxy-eicosa-2,8-trans-6,14-cis-tetraenoyl-CoA + H2O2 | mitochondria | 1.3.3.6 | ACOX3 or ACOX1 | 11368003, 9862787
HMR_1272 | 5(S),12(R)-dihydroxy-eicosa-2,8-trans-6,14-cis-tetraenoyl-CoA + H2O -> 3(S),5(S),12(R)-trihydroxy-eicosa-8-trans-6,14-cis-trienoyl-CoA | mitochondria | 4.2.1.17 | HADHA and EHHADH and ECHS1 | 11368003, 9862787
HMR_1274 | 3(S),5(S),12(R)-trihydroxy-eicosa-8-trans-6,14-cis-trienoyl-CoA + NAD+ -> 3-oxo-5(S),12(R)-dihydroxy-eicosa-8-trans-6,14-cis-trienoyl-CoA + H+ + NADH | mitochondria | 1.1.1.35, 1.1.1.211 | HSD17B10 and HADHA and HADH | 11368003, 9862787
HMR_1276 | 3-oxo-5(S),12(R)-dihydroxy-eicosa-8-trans-6,14-cis-trienoyl-CoA + CoA -> 3(S),10(R)-OH-octadeca-6-trans-4,12-cis-trienoyl-CoA + acetyl-CoA | mitochondria | 2.3.1.16, 1.1.1.211 | HADHA and HADHB and ACAA2 | 9862787, 11368003
HMR_1278 | 3(S),10(R)-OH-octadeca-6-trans-4,12-cis-trienoyl-CoA + H2O -> 3(S),10(R)-OH-octadeca-6-trans-4,12-cis-trienoate + CoA + H+ | mitochondria | 3.1.2.2 | ACOT7 or ACOT2 or BAAT or ACOT4 or ACOT1 or ACOT6 | 11673457
HMR_1271 | 10,11-dihydro-LTB4-CoA + O2 -> 5(S),12(R)-dihydroxy-eicosa-2,8-trans-6,14-cis-tetraenoyl-CoA + H2O2 | peroxisome | 1.3.3.6 | ACOX3 or ACOX1 | 11368003, 9862787
HMR_1273 | 5(S),12(R)-dihydroxy-eicosa-2,8-trans-6,14-cis-tetraenoyl-CoA + H2O -> 3(S),5(S),12(R)-trihydroxy-eicosa-8-trans-6,14-cis-trienoyl-CoA | peroxisome | 4.2.1.17 | HADHA and EHHADH and ECI1 and ECI2 | 11368003, 9862787
HMR_1275 | 3(S),5(S),12(R)-trihydroxy-eicosa-8-trans-6,14-cis-trienoyl-CoA + NAD+ -> 3-oxo-5(S),12(R)-dihydroxy-eicosa-8-trans-6,14-cis-trienoyl-CoA + H+ + NADH | peroxisome | 1.1.1.35, 1.1.1.211 | ACAA1 and EHHADH and HSD17B4 | 11368003, 9862787
HMR_1277 | 3-oxo-5(S),12(R)-dihydroxy-eicosa-8-trans-6,14-cis-trienoyl-CoA + CoA -> 3(S),10(R)-OH-octadeca-6-trans-4,12-cis-trienoyl-CoA + acetyl-CoA | peroxisome | 2.3.1.16 | ACAA1 and MYO5B | 9862787, 11368003
HMR_1279 | 3(S),10(R)-OH-octadeca-6-trans-4,12-cis-trienoyl-CoA + H2O -> 3(S),10(R)-OH-octadeca-6-trans-4,12-cis-trienoate + CoA + H+ | peroxisome | 3.1.2.2 | ACOT7 or ACOT2 or BAAT or ACOT4 or ACOT1 or ACOT6 | 11673457
HMR_1287 | H+ + leukotriene E4 + NADPH + O2 -> 20-hydroxy-LTE4 + H2O + NADP+ | peroxisome | 1.14.13.34 | - | 12054595
HMR_1288 | 20-hydroxy-LTE4 + NAD+ -> 20-oxo-LTE4 + H+ + NADH | peroxisome | 1.1.1.1 | ADHFE1 or ADH6 or ADH1A or ADH7 or ADH1B or ADH5 or ADH4 or ADH1C | 12054595
HMR_1289 | 20-oxo-LTE4 + H2O + NAD+ -> 20-COOH-LTE4 + 2 H+ + NADH | peroxisome | 1.2.1.3 | ALDH3A2 or ALDH2 or ALDH1B1 or ALDH9A1 or ALDH7A1 | 12054595
HMR_1290 | 20-COOH-LTE4-CoA + AMP + PPi <-> 20-COOH-LTE4 + ATP + CoA | peroxisome | 6.2.1.3 | ACSL4 or ACSBG1 or ACSL3 or ACSBG2 or SLC27A2 or ACSL1 or ACSL6 or ACSL5 or MEIKIN | 9784915
HMR_1291 | 20-COOH-LTE4-CoA + O2 -> (18E)-20-oxo-20-CoA-LTE4 + H2O2 | peroxisome | 1.3.3.6 | ACOX3 or ACOX1 | 12054595
HMR_1292 | (18E)-20-oxo-20-CoA-LTE4 + H2O -> 18(R)-hydroxy-20-oxo-20-CoA-LTE4 | peroxisome | 4.2.1.17 | HADHA and EHHADH and ECI1 and ECI2 | 12054595
HMR_1293 | 18(R)-hydroxy-20-oxo-20-CoA-LTE4 + NAD+ -> 20-COOH-18-oxo-LTE4-CoA + H+ + NADH | peroxisome | 1.1.1.35, 1.1.1.211 | ACAA1 and EHHADH and HSD17B4 | 12054595
HMR_1294 | 20-COOH-18-oxo-LTE4-CoA + CoA -> acetyl-CoA + omega-COOH-dinor-LTE4-CoA | peroxisome | 2.3.1.16 | ACAA1 and MYO5B | 12054595
HMR_1295 | 18-COOH-LTE4 + CoA + H+ <-> H2O + omega-COOH-dinor-LTE4-CoA | peroxisome | 3.1.2.2 | ACOT7 or ACOT2 or BAAT or ACOT4 or ACOT1 or ACOT6 | 11673457
HMR_1296 | O2 + omega-COOH-dinor-LTE4-CoA -> 18-COOH-(16E)-dinor-LTE5-CoA + H2O2 | peroxisome | 1.3.3.6 | ACAA1 or ACOX3 or ACOX1 or ACOX2 | 12054595
HMR_1297 | 18-COOH-(15E)-dinor-LTE4-CoA + NADP+ <-> 18-COOH-(16E)-dinor-LTE5-CoA + H+ + NADPH | peroxisome | 1.3.1.34 | DECR1 or DECR2 | 12054595
HMR_1298 | 16e-18-oxo-18-CoA-dinor-LTE4 <-> 18-COOH-(15E)-dinor-LTE4-CoA | peroxisome | 5.3.3.8 | HADHA and EHHADH and ECI1 and ECI2 | 12054595
HMR_1299 | 16e-18-oxo-18-CoA-dinor-LTE4 + H2O -> 16(S)-hydroxy-18-oxo-18-CoA-LTE4 | peroxisome | 4.2.1.17 | HADHA and EHHADH and ECI1 and ECI2 | 12054595
HMR_1300 | 16(S)-hydroxy-18-oxo-18-CoA-LTE4 + NAD+ -> 16,18-oxo-18-CoA-dinor-LTE4 + H+ + NADH | peroxisome | 1.1.1.35, 1.1.1.211 | ACAA1 and EHHADH and HSD17B4 | 12054595
HMR_1301 | 16e-18-oxo-18-CoA-dinor-LTE4 + CoA + H2O -> acetyl-CoA + 5 H+ + omega-COOH-tetranor-LTE3-CoA | peroxisome | 2.3.1.16 | ACAA1 and MYO5B | -
HMR_1302 | H+ + H2O + omega-COOH-tetranor-LTE3-CoA -> CoA + omega-COOH-tetranor-LTE3 | peroxisome | 3.1.2.27, 2.3.1.65 | ACOT8 or BAAT | -
HMR_1303 | 3 H+ + O2 + omega-COOH-tetranor-LTE3-CoA -> (13E)-tetranor-16-oxo-16-CoA-LTE4 + H2O2 | peroxisome | 1.3.3.6 | ACOX3 or ACOX1 | -
HMR_1304 | (13E)-tetranor-16-oxo-16-CoA-LTE4 + H2O -> (13E)-tetranor-16-carboxy-LTE4 + CoA + H+ | peroxisome | 3.1.2.2 | ACOT7 or ACOT2 or BAAT or ACOT4 or ACOT1 or ACOT6 | 11673457